blankName (saracardoso/Metabolic_Models): Transport reactions (part 4 of 22)
Organism: Homo sapiens
4034 reactions and 586 genes.

484. MAR05928
   arginine [extracellular] + tryptophan [cytosol] -> arginine [cytosol] + tryptophan [extracellular]
   Genes: SLC7A9 and SLC7A6 and SLC3A1
   Evidence: PMID 14770309, 14770310 Closed in the default model.

485. MAR05838
   arginine [cytosol] + glutamine [extracellular] + Na+ [extracellular] -> arginine [extracellular] + glutamine [cytosol] + Na+ [cytosol]
   Genes: SLC7A6
   Evidence: PMID 14770309, 14770310 Closed in the default model.

486. MAR05929
   arginine [extracellular] + phenylalanine [cytosol] -> arginine [cytosol] + phenylalanine [extracellular]
   Genes: SLC7A9 and SLC7A6 and SLC3A1
   Evidence: PMID 14770309, 14770310 Closed in the default model.

487. MAR05843
   arginine [cytosol] + Na+ [extracellular] + serine [extracellular] -> arginine [extracellular] + Na+ [cytosol] + serine [cytosol]
   Genes: SLC7A6
   Evidence: PMID 14770309, 14770310 Closed in the default model.

488. MAR05930
   arginine [extracellular] + tyrosine [cytosol] -> arginine [cytosol] + tyrosine [extracellular]
   Genes: SLC7A9 and SLC7A6 and SLC3A1
   Evidence: PMID 14770309, 14770310 Closed in the default model.

489. MAR05848
   arginine [cytosol] + methionine [extracellular] + Na+ [extracellular] -> arginine [extracellular] + methionine [cytosol] + Na+ [cytosol]
   Genes: SLC7A6
   Evidence: PMID 14770309, 14770310 Closed in the default model.

490. MAR05931
   arginine [extracellular] + cysteine [cytosol] -> arginine [cytosol] + cysteine [extracellular]
   Genes: SLC7A9 and SLC7A6 and SLC3A1
   Evidence: PMID 14770309, 14770310 Closed in the default model.

491. MAR05853
   arginine [cytosol] + Na+ [extracellular] + tryptophan [extracellular] -> arginine [extracellular] + Na+ [cytosol] + tryptophan [cytosol]
   Genes: SLC7A6
   Evidence: PMID 14770309, 14770310 Closed in the default model.

492. MAR05932
   arginine [extracellular] + leucine [cytosol] -> arginine [cytosol] + leucine [extracellular]
   Genes: SLC7A9 and SLC7A6 and SLC3A1
   Evidence: PMID 14770309, 14770310 Closed in the default model.

493. MAR05858
   arginine [cytosol] + Na+ [extracellular] + phenylalanine [extracellular] -> arginine [extracellular] + Na+ [cytosol] + phenylalanine [cytosol]
   Genes: SLC7A6
   Evidence: PMID 14770309, 14770310 Closed in the default model.

494. MAR05933
   arginine [extracellular] + proline [cytosol] -> arginine [cytosol] + proline [extracellular]
   Genes: SLC7A9 and SLC7A6 and SLC3A1
   Evidence: PMID 14770309, 14770310 Closed in the default model.

495. MAR05863
   arginine [cytosol] + Na+ [extracellular] + tyrosine [extracellular] -> arginine [extracellular] + Na+ [cytosol] + tyrosine [cytosol]
   Genes: SLC7A6
   Evidence: PMID 14770309, 14770310 Closed in the default model.

496. MAR05934
   arginine [extracellular] + asparagine [cytosol] -> arginine [cytosol] + asparagine [extracellular]
   Genes: SLC7A9 and SLC7A6 and SLC3A1
   Evidence: PMID 14770309, 14770310 Closed in the default model.

497. MAR05868
   arginine [cytosol] + cysteine [extracellular] + Na+ [extracellular] -> arginine [extracellular] + cysteine [cytosol] + Na+ [cytosol]
   Genes: SLC7A6
   Evidence: PMID 14770309, 14770310 Closed in the default model.

498. MAR05935
   arginine [extracellular] + valine [cytosol] -> arginine [cytosol] + valine [extracellular]
   Genes: SLC7A9 and SLC7A6 and SLC3A1
   Evidence: PMID 14770309, 14770310 Closed in the default model.

499. MAR05873
   arginine [cytosol] + leucine [extracellular] + Na+ [extracellular] -> arginine [extracellular] + leucine [cytosol] + Na+ [cytosol]
   Genes: SLC7A6 or SLC7A7 or SLC3A2
   Evidence: PMID 14770309, 14770310 Closed in the default model.

500. MAR05936
   arginine [extracellular] + threonine [cytosol] -> arginine [cytosol] + threonine [extracellular]
   Genes: SLC7A9 and SLC7A6 and SLC3A1
   Evidence: PMID 14770309, 14770310 Closed in the default model.

501. MAR05878
   arginine [cytosol] + Na+ [extracellular] + proline [extracellular] -> arginine [extracellular] + Na+ [cytosol] + proline [cytosol]
   Genes: SLC7A6
   Evidence: PMID 14770309, 14770310 Closed in the default model.

502. MAR05937
   arginine [extracellular] + homoserine [cytosol] -> arginine [cytosol] + homoserine [extracellular]
   Genes: SLC7A9 and SLC7A6 and SLC3A1
   Evidence: PMID 14770309, 14770310 Closed in the default model.

503. MAR05883
   arginine [cytosol] + asparagine [extracellular] + Na+ [extracellular] -> arginine [extracellular] + asparagine [cytosol] + Na+ [cytosol]
   Genes: SLC7A6
   Evidence: PMID 14770309, 14770310 Closed in the default model.

504. MAR05938
   arginine [extracellular] + isoleucine [cytosol] -> arginine [cytosol] + isoleucine [extracellular]
   Genes: SLC7A9 and SLC7A6 and SLC3A1
   Evidence: PMID 14770309, 14770310 Closed in the default model.

505. MAR05888
   arginine [cytosol] + Na+ [extracellular] + valine [extracellular] -> arginine [extracellular] + Na+ [cytosol] + valine [cytosol]
   Genes: SLC7A6
   Evidence: PMID 14770309, 14770310 Closed in the default model.

506. MAR08629
   arginine [extracellular] + Na+ [extracellular] -> arginine [cytosol] + Na+ [cytosol]
   Genes: SLC6A14 Closed in the default model.

507. MAR05893
   arginine [cytosol] + Na+ [extracellular] + threonine [extracellular] -> arginine [extracellular] + Na+ [cytosol] + threonine [cytosol]
   Genes: SLC7A6
   Evidence: PMID 14770309, 14770310 Closed in the default model.

508. MAR09592
   arginine [extracellular] + chloride [extracellular] + 2 Na+ [extracellular] -> arginine [cytosol] + chloride [cytosol] + 2 Na+ [cytosol]
   Genes: SLC6A9 or SLC6A14 Closed in the default model.

509. MAR05898
   arginine [cytosol] + homoserine [extracellular] + Na+ [extracellular] -> arginine [extracellular] + homoserine [cytosol] + Na+ [cytosol]
   Genes: SLC7A6
   Evidence: PMID 14770309, 14770310 Closed in the default model.

510. Arginine Transport by B0At3 (MAR09871)
   arginine [extracellular] + chloride [extracellular] + Na+ [extracellular] -> arginine [cytosol] + chloride [cytosol] + Na+ [cytosol]
   Genes: CLTRN and SLC6A18

511. MAR05903
   arginine [cytosol] + isoleucine [extracellular] + Na+ [extracellular] -> arginine [extracellular] + isoleucine [cytosol] + Na+ [cytosol]
   Genes: SLC7A6
   Evidence: PMID 14770309, 14770310 Closed in the default model.

512. Putrescine Export via Putrescine/Arginine Exchanger (MAR11804), EC 3.6.3.44
   arginine [extracellular] + putrescine [cytosol] -> arginine [cytosol] + putrescine [extracellular]
   Genes: SLC7A7 and SLC3A2

513. MAR06299
   arginine [cytosol] + lysine [mitochondria] + H+ [inner mitochondria] -> arginine [mitochondria] + H+ [mitochondria] + lysine [cytosol]
   Genes: SLC25A2
   Evidence: PMID 14598172 Closed in the default model.

514. MAR06300
   arginine [mitochondria] + lysine [cytosol] + H+ [inner mitochondria] -> arginine [cytosol] + H+ [mitochondria] + lysine [mitochondria]
   Genes: SLC25A2
   Evidence: PMID 14598172 Closed in the default model.

515. MAR06308
   arginine [cytosol] + ornithine [mitochondria] + H+ [inner mitochondria] -> arginine [mitochondria] + H+ [mitochondria] + ornithine [cytosol]
   Genes: SLC25A15 or SLC25A2
   Evidence: PMID 14598172 Closed in the default model.

516. MAR06307
   arginine [mitochondria] + ornithine [cytosol] + H+ [inner mitochondria] -> arginine [cytosol] + H+ [mitochondria] + ornithine [mitochondria]
   Genes: SLC25A15 or SLC25A2
   Evidence: PMID 14598172 Closed in the default model.

517. MAR06310
   arginine [cytosol] + histidine [mitochondria] + H+ [inner mitochondria] -> arginine [mitochondria] + H+ [mitochondria] + histidine [cytosol]
   Genes: SLC25A2
   Evidence: PMID 14598172 Closed in the default model.

518. MAR06309
   arginine [mitochondria] + H+ [cytosol] + histidine [cytosol] -> arginine [cytosol] + H+ [mitochondria] + histidine [mitochondria]
   Genes: SLC25A2
   Evidence: PMID 14598172 Closed in the default model.

519. MAR06312
   arginine [cytosol] + citrulline [mitochondria] + H+ [inner mitochondria] -> arginine [mitochondria] + citrulline [cytosol] + H+ [mitochondria]
   Genes: SLC25A2
   Evidence: PMID 14598172 Closed in the default model.

520. MAR06311
   arginine [mitochondria] + citrulline [cytosol] + H+ [cytosol] -> arginine [cytosol] + citrulline [mitochondria] + H+ [mitochondria]
   Genes: SLC25A2
   Evidence: PMID 14598172 Closed in the default model.

521. MAR06323
   arginine [cytosol] + H+ [inner mitochondria] -> arginine [mitochondria] + H+ [mitochondria]
   Genes: SLC25A15 or SLC25A2
   Evidence: PMID 14598172, 18406340 Closed in the default model.

522. MAR06324
   arginine [mitochondria] + H+ [cytosol] -> arginine [cytosol] + H+ [mitochondria]
   Genes: SLC25A15 or SLC25A2
   Evidence: PMID 14598172, 8132483 Closed in the default model.

523. Arginine Mitochondrial Transport via Ornithine Carrier (MAR00079), EC 4.3.2.1
   arginine [cytosol] + H+ [mitochondria] -> arginine [mitochondria] + H+ [cytosol]
   Genes: SLC25A15 or SLC25A2
   Evidence: PMID 14598172 Closed in the default model.

524. Transport of Glutamine by Y+Lat1 Or Y+Lat2 with Symporter of H (MAR06897)
   arginine [cytosol] + glutamine [extracellular] + H+ [extracellular] -> arginine [extracellular] + glutamine [cytosol] + H+ [cytosol]
   Genes: (SLC7A6 and SLC3A2) or (SLC7A7 and SLC3A2)
   Evidence: PMID 11546643, 18195088

525. Transport by Y+Lat-2 into Extracellular Space (MAR11810)
   arginine [extracellular] + N1-acetylspermidine [cytosol] -> arginine [cytosol] + N1-acetylspermidine [extracellular]
   Genes: SLC7A6 and SLC3A2
   Evidence: PMID 18660501

526. Transport of L-Histidine by Y+Lat1 Or Y+Lat2 Transporters (MAR07102)
   arginine [cytosol] + histidine [extracellular] + Na+ [extracellular] -> arginine [extracellular] + histidine [cytosol] + Na+ [cytosol]
   Genes: (SLC7A6 and SLC3A2) or (SLC7A7 and SLC3A2)
   Evidence: PMID 11546643, 18195088

527. MAR05070
   histidine [cytosol] -> histidine [extracellular]
   Genes: (SLC7A8 and SLC3A2) or SLC7A2 or SLC7A5 or SLC36A1 or SLC7A1 or SLC43A1 or SLC7A7 or SLC7A3 or SLC43A2
   Evidence: PMID 14770310, 11004451, 15465786, 16082501, 17466261, 7718542, 10049700, 10072483, 10391915, 10574970, 11311135, 11389679, 11557028, 11564694, 11742812, 11827462, 12117417, 12824232, 14574404, 7690540, 9751058, 9759917, 12883891, 16288981, 1904693, 4424190, 6432599, 9868191 Closed in the default model.

528. MAR05333
   histidine [extracellular] + Na+ [extracellular] -> histidine [cytosol] + Na+ [cytosol]
   Genes: SLC38A2 or SLC38A4 or SLC6A14
   Evidence: PMID 10823827, 12845534 Closed in the default model.

529. MAR05580
   histidine [cytosol] + lysine [extracellular] -> histidine [extracellular] + lysine [cytosol]
   Genes: SLC7A6 or SLC7A5
   Evidence: PMID 14770309, 14770310 Closed in the default model.

530. MAR05335
   H+ [cytosol] + histidine [extracellular] + 2 Na+ [extracellular] -> H+ [extracellular] + histidine [cytosol] + 2 Na+ [cytosol]
   Genes: SLC38A3

531. MAR05585
   histidine [cytosol] + ornithine [extracellular] -> histidine [extracellular] + ornithine [cytosol]
   Genes: SLC7A6 or SLC7A5
   Evidence: PMID 14770309, 14770310 Closed in the default model.

532. MAR05586
   citrulline [cytosol] + histidine [extracellular] -> citrulline [extracellular] + histidine [cytosol]
   Genes: SLC7A6 or SLC7A5
   Evidence: PMID 14770309, 14770310 Closed in the default model.

533. MAR04995
   citrulline [extracellular] + H+ [extracellular] + ornithine [cytosol] -> citrulline [cytosol] + H+ [cytosol] + ornithine [extracellular]
   Evidence: PMID 14770309, 14770310 Closed in the default model.

534. MAR04849
   citrulline [cytosol] -> citrulline [extracellular]
   Genes: SLC7A2
   Evidence: PMID 14770310, 11004451, 15465786, 16082501, 17466261, 7718542, 10049700, 10072483, 10391915, 10574970, 11311135, 11389679, 11557028, 11564694, 11742812, 11827462, 12117417, 12824232, 14574404, 7690540, 9751058, 9759917, 12883891, 16288981, 1904693, 4424190, 6432599, 9868191 Closed in the default model.

535. MAR05581
   citrulline [cytosol] + lysine [extracellular] <-> citrulline [extracellular] + lysine [cytosol]
   Genes: SLC7A6 or SLC7A5
   Evidence: PMID 14770309, 14770310

536. MAR05971
   citrulline [extracellular] + glycine [cytosol] -> citrulline [cytosol] + glycine [extracellular]
   Genes: SLC7A9 and SLC7A6 and SLC3A1
   Evidence: PMID 14770309, 14770310 Closed in the default model.

537. MAR05831
   citrulline [cytosol] + glycine [extracellular] + Na+ [extracellular] -> citrulline [extracellular] + glycine [cytosol] + Na+ [cytosol]
   Genes: SLC7A6
   Evidence: PMID 14770309, 14770310 Closed in the default model.

538. MAR05973
   citrulline [extracellular] + glutamine [cytosol] -> citrulline [cytosol] + glutamine [extracellular]
   Genes: SLC7A9 and SLC7A6 and SLC3A1
   Evidence: PMID 14770309, 14770310 Closed in the default model.

539. MAR05841
   citrulline [cytosol] + glutamine [extracellular] + Na+ [extracellular] -> citrulline [extracellular] + glutamine [cytosol] + Na+ [cytosol]
   Genes: SLC7A6
   Evidence: PMID 14770309, 14770310 Closed in the default model.

540. MAR05974
   citrulline [extracellular] + serine [cytosol] -> citrulline [cytosol] + serine [extracellular]
   Genes: SLC7A9 and SLC7A6 and SLC3A1
   Evidence: PMID 14770309, 14770310 Closed in the default model.

541. MAR05846
   citrulline [cytosol] + Na+ [extracellular] + serine [extracellular] -> citrulline [extracellular] + Na+ [cytosol] + serine [cytosol]
   Genes: SLC7A6
   Evidence: PMID 14770309, 14770310 Closed in the default model.

542. MAR05975
   citrulline [extracellular] + methionine [cytosol] -> citrulline [cytosol] + methionine [extracellular]
   Genes: SLC7A9 and SLC7A6 and SLC3A1
   Evidence: PMID 14770309, 14770310 Closed in the default model.

543. MAR05851
   citrulline [cytosol] + methionine [extracellular] + Na+ [extracellular] -> citrulline [extracellular] + methionine [cytosol] + Na+ [cytosol]
   Genes: SLC7A6
   Evidence: PMID 14770309, 14770310 Closed in the default model.

544. MAR05976
   citrulline [extracellular] + tryptophan [cytosol] -> citrulline [cytosol] + tryptophan [extracellular]
   Genes: SLC7A9 and SLC7A6 and SLC3A1
   Evidence: PMID 14770309, 14770310 Closed in the default model.

545. MAR05856
   citrulline [cytosol] + Na+ [extracellular] + tryptophan [extracellular] -> citrulline [extracellular] + Na+ [cytosol] + tryptophan [cytosol]
   Genes: SLC7A6
   Evidence: PMID 14770309, 14770310 Closed in the default model.

546. MAR05977
   citrulline [extracellular] + phenylalanine [cytosol] -> citrulline [cytosol] + phenylalanine [extracellular]
   Genes: SLC7A9 and SLC7A6 and SLC3A1
   Evidence: PMID 14770309, 14770310 Closed in the default model.

547. MAR05861
   citrulline [cytosol] + Na+ [extracellular] + phenylalanine [extracellular] -> citrulline [extracellular] + Na+ [cytosol] + phenylalanine [cytosol]
   Genes: SLC7A6
   Evidence: PMID 14770309, 14770310 Closed in the default model.

548. MAR05978
   citrulline [extracellular] + tyrosine [cytosol] -> citrulline [cytosol] + tyrosine [extracellular]
   Genes: SLC7A9 and SLC7A6 and SLC3A1
   Evidence: PMID 14770309, 14770310 Closed in the default model.

549. MAR05866
   citrulline [cytosol] + Na+ [extracellular] + tyrosine [extracellular] -> citrulline [extracellular] + Na+ [cytosol] + tyrosine [cytosol]
   Genes: SLC7A6
   Evidence: PMID 14770309, 14770310 Closed in the default model.

550. MAR05979
   citrulline [extracellular] + cysteine [cytosol] -> citrulline [cytosol] + cysteine [extracellular]
   Genes: SLC7A9 and SLC7A6 and SLC3A1
   Evidence: PMID 14770309, 14770310 Closed in the default model.

551. MAR05871
   citrulline [cytosol] + cysteine [extracellular] + Na+ [extracellular] -> citrulline [extracellular] + cysteine [cytosol] + Na+ [cytosol]
   Genes: SLC7A6
   Evidence: PMID 14770309, 14770310 Closed in the default model.

552. MAR05980
   citrulline [extracellular] + leucine [cytosol] -> citrulline [cytosol] + leucine [extracellular]
   Genes: SLC7A9 and SLC7A6 and SLC3A1
   Evidence: PMID 14770309, 14770310 Closed in the default model.

553. MAR05876
   citrulline [cytosol] + leucine [extracellular] + Na+ [extracellular] -> citrulline [extracellular] + leucine [cytosol] + Na+ [cytosol]
   Genes: SLC7A6
   Evidence: PMID 14770309, 14770310 Closed in the default model.

554. MAR05981
   citrulline [extracellular] + proline [cytosol] -> citrulline [cytosol] + proline [extracellular]
   Genes: SLC7A9 and SLC7A6 and SLC3A1
   Evidence: PMID 14770309, 14770310 Closed in the default model.

555. MAR05881
   citrulline [cytosol] + Na+ [extracellular] + proline [extracellular] -> citrulline [extracellular] + Na+ [cytosol] + proline [cytosol]
   Genes: SLC7A6
   Evidence: PMID 14770309, 14770310 Closed in the default model.

556. MAR05982
   asparagine [cytosol] + citrulline [extracellular] -> asparagine [extracellular] + citrulline [cytosol]
   Genes: SLC7A9 and SLC7A6 and SLC3A1
   Evidence: PMID 14770309, 14770310 Closed in the default model.

557. MAR05088
   asparagine [extracellular] -> asparagine [cytosol]
   Genes: (SLC7A8 and SLC3A2) or SLC7A2 or SLC7A5 or SLC36A1 or SLC7A1 or SLC43A1 or SLC7A7 or SLC7A3 or SLC43A2
   Evidence: PMID 12930836, 16288981, 911815, 10049700, 10574970, 11389679, 11557028, 11564694, 12824232, 14574404 Closed in the default model.

558. MAR05468
   asparagine [cytosol] + glycine [extracellular] <-> asparagine [extracellular] + glycine [cytosol]
   Genes: SLC7A5
   Evidence: PMID 14770309, 14770310

559. MAR05311
   asparagine [extracellular] + Na+ [extracellular] -> asparagine [cytosol] + Na+ [cytosol]
   Genes: SLC6A15 or SLC38A1 or SLC38A2 or SLC38A4 or SLC6A14
   Evidence: PMID 12845534, 10823827, 11452978, 15632147 Closed in the default model.

560. MAR05495
   asparagine [cytosol] + glutamine [extracellular] <-> asparagine [extracellular] + glutamine [cytosol]
   Genes: SLC7A5
   Evidence: PMID 14770309, 14770310

561. MAR05313
   asparagine [extracellular] + H+ [cytosol] + 2 Na+ [extracellular] -> asparagine [cytosol] + H+ [extracellular] + 2 Na+ [cytosol]
   Genes: SLC38A5 or SLC38A3 Closed in the default model.

562. MAR05507
   asparagine [cytosol] + serine [extracellular] <-> asparagine [extracellular] + serine [cytosol]
   Genes: SLC7A5
   Evidence: PMID 14770309, 14770310

563. MAR05518
   asparagine [cytosol] + methionine [extracellular] <-> asparagine [extracellular] + methionine [cytosol]
   Genes: SLC7A5
   Evidence: PMID 14770309, 14770310

564. MAR05528
   asparagine [cytosol] + tryptophan [extracellular] <-> asparagine [extracellular] + tryptophan [cytosol]
   Genes: SLC7A5 or ABCA1
   Evidence: PMID 14770309, 14770310

565. MAR05537
   asparagine [cytosol] + phenylalanine [extracellular] <-> asparagine [extracellular] + phenylalanine [cytosol]
   Genes: SLC7A5 or ABCA1
   Evidence: PMID 14770309, 14770310

566. MAR05545
   asparagine [cytosol] + tyrosine [extracellular] <-> asparagine [extracellular] + tyrosine [cytosol]
   Genes: SLC7A5
   Evidence: PMID 14770309, 14770310

567. MAR05552
   asparagine [cytosol] + cysteine [extracellular] <-> asparagine [extracellular] + cysteine [cytosol]
   Genes: SLC7A5
   Evidence: PMID 14770309, 14770310

568. MAR05558
   asparagine [cytosol] + leucine [extracellular] <-> asparagine [extracellular] + leucine [cytosol]
   Genes: SLC7A5
   Evidence: PMID 14770309, 14770310

569. MAR05563
   asparagine [cytosol] + proline [extracellular] <-> asparagine [extracellular] + proline [cytosol]
   Genes: SLC7A5
   Evidence: PMID 14770309, 14770310

570. MAR05568
   asparagine [cytosol] + valine [extracellular] <-> asparagine [extracellular] + valine [cytosol]
   Genes: SLC7A5
   Evidence: PMID 14770309, 14770310

571. MAR05569
   asparagine [cytosol] + threonine [extracellular] <-> asparagine [extracellular] + threonine [cytosol]
   Genes: SLC7A5
   Evidence: PMID 14770309, 14770310

572. MAR05570
   asparagine [cytosol] + homoserine [extracellular] <-> asparagine [extracellular] + homoserine [cytosol]
   Genes: SLC7A5
   Evidence: PMID 14770309, 14770310

573. MAR05571
   asparagine [cytosol] + isoleucine [extracellular] <-> asparagine [extracellular] + isoleucine [cytosol]
   Genes: SLC7A5
   Evidence: PMID 14770309, 14770310

574. MAR05752
   asparagine [extracellular] + glycine [cytosol] + Na+ [extracellular] -> asparagine [cytosol] + glycine [extracellular] + Na+ [cytosol]
   Genes: SLC7A6
   Evidence: PMID 14770309, 14770310 Closed in the default model.

575. MAR05597
   asparagine [cytosol] + glycine [extracellular] + Na+ [extracellular] -> asparagine [extracellular] + glycine [cytosol] + Na+ [cytosol]
   Genes: SLC7A6 or SLC7A5
   Evidence: PMID 14770309, 14770310 Closed in the default model.

576. MAR05754
   asparagine [extracellular] + glutamine [cytosol] + Na+ [extracellular] -> asparagine [cytosol] + glutamine [extracellular] + Na+ [cytosol]
   Genes: SLC7A6 or SLC1A5
   Evidence: PMID 14770309, 14770310 Closed in the default model.

577. MAR05627
   asparagine [cytosol] + glutamine [extracellular] + Na+ [extracellular] -> asparagine [extracellular] + glutamine [cytosol] + Na+ [cytosol]
   Genes: SLC7A6 or SLC1A5
   Evidence: PMID 14770309, 14770310 Closed in the default model.

578. MAR05755
   asparagine [extracellular] + Na+ [extracellular] + serine [cytosol] -> asparagine [cytosol] + Na+ [cytosol] + serine [extracellular]
   Genes: SLC7A6 or SLC1A5
   Evidence: PMID 14770309, 14770310 Closed in the default model.

579. MAR05642
   asparagine [cytosol] + Na+ [extracellular] + serine [extracellular] -> asparagine [extracellular] + Na+ [cytosol] + serine [cytosol]
   Genes: SLC7A6 or SLC1A5
   Evidence: PMID 14770309, 14770310 Closed in the default model.

580. MAR05756
   asparagine [extracellular] + methionine [cytosol] + Na+ [extracellular] -> asparagine [cytosol] + methionine [extracellular] + Na+ [cytosol]
   Genes: SLC7A6
   Evidence: PMID 14770309, 14770310 Closed in the default model.

581. MAR05657
   asparagine [cytosol] + methionine [extracellular] + Na+ [extracellular] -> asparagine [extracellular] + methionine [cytosol] + Na+ [cytosol]
   Genes: SLC7A6 or SLC7A5
   Evidence: PMID 14770309, 14770310 Closed in the default model.

582. MAR05757
   asparagine [extracellular] + Na+ [extracellular] + tryptophan [cytosol] -> asparagine [cytosol] + Na+ [cytosol] + tryptophan [extracellular]
   Genes: SLC7A6
   Evidence: PMID 14770309, 14770310 Closed in the default model.

583. MAR05672
   asparagine [cytosol] + Na+ [extracellular] + tryptophan [extracellular] -> asparagine [extracellular] + Na+ [cytosol] + tryptophan [cytosol]
   Genes: SLC7A6 or SLC7A5
   Evidence: PMID 14770309, 14770310 Closed in the default model.

584. MAR05758
   asparagine [extracellular] + Na+ [extracellular] + phenylalanine [cytosol] -> asparagine [cytosol] + Na+ [cytosol] + phenylalanine [extracellular]
   Genes: SLC7A6
   Evidence: PMID 14770309, 14770310 Closed in the default model.

585. MAR05687
   asparagine [cytosol] + Na+ [extracellular] + phenylalanine [extracellular] -> asparagine [extracellular] + Na+ [cytosol] + phenylalanine [cytosol]
   Genes: SLC7A6
   Evidence: PMID 14770309, 14770310 Closed in the default model.

586. MAR05759
   asparagine [extracellular] + Na+ [extracellular] + tyrosine [cytosol] -> asparagine [cytosol] + Na+ [cytosol] + tyrosine [extracellular]
   Genes: SLC7A6
   Evidence: PMID 14770309, 14770310 Closed in the default model.

587. MAR05702
   asparagine [cytosol] + Na+ [extracellular] + tyrosine [extracellular] -> asparagine [extracellular] + Na+ [cytosol] + tyrosine [cytosol]
   Genes: SLC7A6
   Evidence: PMID 14770309, 14770310 Closed in the default model.

588. MAR05760
   asparagine [extracellular] + cysteine [cytosol] + Na+ [extracellular] -> asparagine [cytosol] + cysteine [extracellular] + Na+ [cytosol]
   Genes: SLC7A6 or SLC1A5
   Evidence: PMID 14770309, 14770310 Closed in the default model.

589. MAR05717
   asparagine [cytosol] + cysteine [extracellular] + Na+ [extracellular] -> asparagine [extracellular] + cysteine [cytosol] + Na+ [cytosol]
   Genes: SLC7A6 or SLC1A5 or SLC1A4
   Evidence: PMID 14770309, 14770310 Closed in the default model.

590. MAR05761
   asparagine [extracellular] + leucine [cytosol] + Na+ [extracellular] -> asparagine [cytosol] + leucine [extracellular] + Na+ [cytosol]
   Genes: SLC7A6
   Evidence: PMID 14770309, 14770310 Closed in the default model.

591. MAR05732
   asparagine [cytosol] + leucine [extracellular] + Na+ [extracellular] -> asparagine [extracellular] + leucine [cytosol] + Na+ [cytosol]
   Genes: SLC7A6
   Evidence: PMID 14770309, 14770310 Closed in the default model.

592. MAR05762
   asparagine [extracellular] + Na+ [extracellular] + proline [cytosol] -> asparagine [cytosol] + Na+ [cytosol] + proline [extracellular]
   Genes: SLC7A6
   Evidence: PMID 14770309, 14770310 Closed in the default model.

593. MAR05747
   asparagine [cytosol] + Na+ [extracellular] + proline [extracellular] -> asparagine [extracellular] + Na+ [cytosol] + proline [cytosol]
   Genes: SLC7A6
   Evidence: PMID 14770309, 14770310 Closed in the default model.

594. MAR05763
   asparagine [extracellular] + Na+ [extracellular] + valine [cytosol] -> asparagine [cytosol] + Na+ [cytosol] + valine [extracellular]
   Genes: SLC7A6
   Evidence: PMID 14770309, 14770310 Closed in the default model.

595. MAR05778
   asparagine [cytosol] + Na+ [extracellular] + valine [extracellular] -> asparagine [extracellular] + Na+ [cytosol] + valine [cytosol]
   Genes: SLC7A6
   Evidence: PMID 14770309, 14770310 Closed in the default model.

596. MAR05764
   asparagine [extracellular] + Na+ [extracellular] + threonine [cytosol] -> asparagine [cytosol] + Na+ [cytosol] + threonine [extracellular]
   Genes: SLC7A6 or SLC1A5
   Evidence: PMID 14770309, 14770310 Closed in the default model.

597. MAR05793
   asparagine [cytosol] + Na+ [extracellular] + threonine [extracellular] -> asparagine [extracellular] + Na+ [cytosol] + threonine [cytosol]
   Genes: SLC7A6 or SLC1A5
   Evidence: PMID 14770309, 14770310 Closed in the default model.

598. MAR05765
   asparagine [extracellular] + homoserine [cytosol] + Na+ [extracellular] -> asparagine [cytosol] + homoserine [extracellular] + Na+ [cytosol]
   Genes: SLC7A6
   Evidence: PMID 14770309, 14770310 Closed in the default model.

599. MAR05808
   asparagine [cytosol] + homoserine [extracellular] + Na+ [extracellular] -> asparagine [extracellular] + homoserine [cytosol] + Na+ [cytosol]
   Genes: SLC7A6
   Evidence: PMID 14770309, 14770310 Closed in the default model.

600. MAR05766
   asparagine [extracellular] + isoleucine [cytosol] + Na+ [extracellular] -> asparagine [cytosol] + isoleucine [extracellular] + Na+ [cytosol]
   Genes: SLC7A6
   Evidence: PMID 14770309, 14770310 Closed in the default model.

601. MAR05823
   asparagine [cytosol] + isoleucine [extracellular] + Na+ [extracellular] -> asparagine [extracellular] + isoleucine [cytosol] + Na+ [cytosol]
   Genes: SLC7A6
   Evidence: PMID 14770309, 14770310 Closed in the default model.

602. MAR05882
   asparagine [extracellular] + lysine [cytosol] + Na+ [extracellular] -> asparagine [cytosol] + lysine [extracellular] + Na+ [cytosol]
   Genes: SLC7A6
   Evidence: PMID 14770309, 14770310 Closed in the default model.

603. MAR05918
   asparagine [cytosol] + lysine [extracellular] -> asparagine [extracellular] + lysine [cytosol]
   Genes: SLC7A9 and SLC7A6 and SLC3A1
   Evidence: PMID 14770309, 14770310 Closed in the default model.

604. MAR05884
   asparagine [extracellular] + Na+ [extracellular] + ornithine [cytosol] -> asparagine [cytosol] + Na+ [cytosol] + ornithine [extracellular]
   Genes: SLC7A6
   Evidence: PMID 14770309, 14770310 Closed in the default model.

605. MAR05950
   asparagine [cytosol] + ornithine [extracellular] -> asparagine [extracellular] + ornithine [cytosol]
   Genes: SLC7A9 and SLC7A6 and SLC3A1
   Evidence: PMID 14770309, 14770310 Closed in the default model.

606. MAR05885
   asparagine [extracellular] + histidine [cytosol] + Na+ [extracellular] -> asparagine [cytosol] + histidine [extracellular] + Na+ [cytosol]
   Genes: SLC7A6
   Evidence: PMID 14770309, 14770310 Closed in the default model.

607. MAR05966
   asparagine [cytosol] + histidine [extracellular] -> asparagine [extracellular] + histidine [cytosol]
   Genes: SLC7A9 and SLC7A6 and SLC3A1
   Evidence: PMID 14770309, 14770310 Closed in the default model.

608. MAR05886
   asparagine [extracellular] + citrulline [cytosol] + Na+ [extracellular] -> asparagine [cytosol] + citrulline [extracellular] + Na+ [cytosol]
   Genes: SLC7A6
   Evidence: PMID 14770309, 14770310 Closed in the default model.

609. MAR05096
   asparagine [cytosol] -> asparagine [mitochondria]
   Evidence: PMID 11452978 Closed in the default model.

610. MAR05983
   citrulline [extracellular] + valine [cytosol] -> citrulline [cytosol] + valine [extracellular]
   Genes: SLC7A9 and SLC7A6 and SLC3A1
   Evidence: PMID 14770309, 14770310 Closed in the default model.

611. MAR05891
   citrulline [cytosol] + Na+ [extracellular] + valine [extracellular] -> citrulline [extracellular] + Na+ [cytosol] + valine [cytosol]
   Genes: SLC7A6
   Evidence: PMID 14770309, 14770310 Closed in the default model.

612. MAR05984
   citrulline [extracellular] + threonine [cytosol] -> citrulline [cytosol] + threonine [extracellular]
   Genes: SLC7A9 and SLC7A6 and SLC3A1
   Evidence: PMID 14770309, 14770310 Closed in the default model.

613. MAR05896
   citrulline [cytosol] + Na+ [extracellular] + threonine [extracellular] -> citrulline [extracellular] + Na+ [cytosol] + threonine [cytosol]
   Genes: SLC7A6
   Evidence: PMID 14770309, 14770310 Closed in the default model.

614. MAR05985
   citrulline [extracellular] + homoserine [cytosol] -> citrulline [cytosol] + homoserine [extracellular]
   Genes: SLC7A9 and SLC7A6 and SLC3A1
   Evidence: PMID 14770309, 14770310 Closed in the default model.

615. MAR05901
   citrulline [cytosol] + homoserine [extracellular] + Na+ [extracellular] -> citrulline [extracellular] + homoserine [cytosol] + Na+ [cytosol]
   Genes: SLC7A6
   Evidence: PMID 14770309, 14770310 Closed in the default model.

616. MAR05986
   citrulline [extracellular] + isoleucine [cytosol] -> citrulline [cytosol] + isoleucine [extracellular]
   Genes: SLC7A9 and SLC7A6 and SLC3A1
   Evidence: PMID 14770309, 14770310 Closed in the default model.

617. MAR05906
   citrulline [cytosol] + isoleucine [extracellular] + Na+ [extracellular] -> citrulline [extracellular] + isoleucine [cytosol] + Na+ [cytosol]
   Genes: SLC7A6
   Evidence: PMID 14770309, 14770310 Closed in the default model.

618. MAR05092
   isoleucine [cytosol] -> isoleucine [extracellular]
   Genes: (SLC7A8 and SLC3A2) or SLC7A2 or SLC7A5 or SLC36A1 or SLC7A1 or SLC43A1 or SLC7A7 or SLC7A3 or SLC43A2
   Evidence: PMID 12930836, 16288981, 911815, 10049700, 10574970, 11389679, 11557028, 11564694, 12824232, 14574404 Closed in the default model.

619. MAR05316
   isoleucine [extracellular] + Na+ [extracellular] -> isoleucine [cytosol] + Na+ [cytosol]
   Genes: SLC6A15 or SLC6A19 or SLC6A14
   Evidence: PMID 12930836, 17322374 Closed in the default model.

620. MAR05472
   glycine [cytosol] + isoleucine [extracellular] <-> glycine [extracellular] + isoleucine [cytosol]
   Genes: SLC7A5
   Evidence: PMID 14770309, 14770310

621. MAR05076
   glycine [extracellular] -> glycine [cytosol]
   Genes: (SLC7A8 and SLC3A2) or SLC7A2 or SLC7A5 or SLC36A1 or SLC7A10 or SLC7A1 or SLC43A1 or SLC7A7 or SLC6A18 or SLC7A3 or SLC43A2
   Evidence: PMID 12930836, 16288981, 911815, 10049700, 10574970, 11389679, 11557028, 11564694, 12824232, 14574404 Closed in the default model.

622. MAR05459
   glutamine [cytosol] + glycine [extracellular] <-> glutamine [extracellular] + glycine [cytosol]
   Genes: SLC7A5
   Evidence: PMID 14770309, 14770310

623. MAR05308
   glutamine [extracellular] + Na+ [extracellular] -> glutamine [cytosol] + Na+ [cytosol]
   Genes: SLC6A15 or SLC1A5 or SLC38A1 or SLC38A2 or SLC38A4 or SLC6A19 or SLC6A14
   Evidence: PMID 12845534, 10823827, 11452978, 15632147 Closed in the default model.

624. MAR05078
   glutamine [cytosol] -> glutamine [extracellular]
   Genes: (SLC7A8 and SLC3A2) or SLC7A2 or SLC7A5 or SLC36A1 or SLC7A1 or SLC43A1 or SLC7A7 or SLC7A3 or SLC43A2
   Evidence: PMID 12930836, 16288981, 911815, 10049700, 10574970, 11389679, 11557028, 11564694, 12824232, 14574404 Closed in the default model.

625. MAR05310
   glutamine [extracellular] + H+ [cytosol] + 2 Na+ [extracellular] -> glutamine [cytosol] + H+ [extracellular] + 2 Na+ [cytosol]
   Genes: SLC38A5 or SLC38A3 Closed in the default model.

626. MAR05487
   glutamine [cytosol] + serine [extracellular] <-> glutamine [extracellular] + serine [cytosol]
   Genes: SLC7A5 or SLC7A10 or SLC3A2
   Evidence: PMID 14770309, 14770310

627. MAR05488
   glutamine [cytosol] + methionine [extracellular] <-> glutamine [extracellular] + methionine [cytosol]
   Genes: SLC7A5
   Evidence: PMID 14770309, 14770310

628. MAR05489
   glutamine [cytosol] + tryptophan [extracellular] <-> glutamine [extracellular] + tryptophan [cytosol]
   Genes: SLC7A5
   Evidence: PMID 14770309, 14770310

629. MAR05490
   glutamine [cytosol] + phenylalanine [extracellular] <-> glutamine [extracellular] + phenylalanine [cytosol]
   Genes: SLC7A5
   Evidence: PMID 14770309, 14770310

630. MAR05491
   glutamine [cytosol] + tyrosine [extracellular] <-> glutamine [extracellular] + tyrosine [cytosol]
   Genes: SLC7A5
   Evidence: PMID 14770309, 14770310

631. MAR05492
   cysteine [cytosol] + glutamine [extracellular] <-> cysteine [extracellular] + glutamine [cytosol]
   Genes: (SLC7A10 and SLC3A2) or (SLC7A5 and SLC3A2)
   Evidence: PMID 14770309, 14770310

632. MAR05084
   cysteine [extracellular] -> cysteine [cytosol]
   Genes: (SLC7A8 and SLC3A2) or SLC7A2 or SLC7A5 or SLC36A1 or SLC7A10 or SLC7A1 or SLC43A1 or SLC7A7 or SLC7A3 or SLC43A2
   Evidence: PMID 12930836, 16288981, 911815, 10049700, 10574970, 11389679, 11557028, 11564694, 12824232, 14574404 Closed in the default model.

633. MAR05465
   cysteine [cytosol] + glycine [extracellular] <-> cysteine [extracellular] + glycine [cytosol]
   Genes: (SLC7A8 and SLC3A2) or SLC7A5
   Evidence: PMID 14770309, 14770310

634. MAR05504
   cysteine [cytosol] + serine [extracellular] <-> cysteine [extracellular] + serine [cytosol]
   Genes: SLC7A5
   Evidence: PMID 14770309, 14770310

635. MAR05515
   cysteine [cytosol] + methionine [extracellular] <-> cysteine [extracellular] + methionine [cytosol]
   Genes: SLC7A5
   Evidence: PMID 14770309, 14770310

636. MAR05525
   cysteine [cytosol] + tryptophan [extracellular] <-> cysteine [extracellular] + tryptophan [cytosol]
   Genes: SLC7A5
   Evidence: PMID 14770309, 14770310

637. MAR05534
   cysteine [cytosol] + phenylalanine [extracellular] <-> cysteine [extracellular] + phenylalanine [cytosol]
   Genes: SLC7A5 or ABCA1
   Evidence: PMID 14770309, 14770310

638. MAR05542
   cysteine [cytosol] + tyrosine [extracellular] <-> cysteine [extracellular] + tyrosine [cytosol]
   Genes: SLC7A5
   Evidence: PMID 14770309, 14770310

639. MAR05550
   cysteine [extracellular] + leucine [cytosol] -> cysteine [cytosol] + leucine [extracellular]
   Genes: SLC7A9 and SLC3A1
   Evidence: PMID 14770309, 14770310 Closed in the default model.

640. MAR05551
   cysteine [cytosol] + proline [extracellular] <-> cysteine [extracellular] + proline [cytosol]
   Genes: SLC7A5
   Evidence: PMID 14770309, 14770310

641. MAR05553
   cysteine [cytosol] + valine [extracellular] <-> cysteine [extracellular] + valine [cytosol]
   Genes: SLC7A5
   Evidence: PMID 14770309, 14770310

642. MAR05554
   cysteine [cytosol] + threonine [extracellular] <-> cysteine [extracellular] + threonine [cytosol]
   Genes: SLC7A5
   Evidence: PMID 14770309, 14770310

643. MAR05555
   cysteine [cytosol] + homoserine [extracellular] <-> cysteine [extracellular] + homoserine [cytosol]
   Genes: SLC7A5
   Evidence: PMID 14770309, 14770310

644. MAR05556
   cysteine [cytosol] + isoleucine [extracellular] <-> cysteine [extracellular] + isoleucine [cytosol]
   Genes: SLC7A5
   Evidence: PMID 14770309, 14770310

645. MAR05707
   cysteine [extracellular] + glycine [cytosol] + Na+ [extracellular] -> cysteine [cytosol] + glycine [extracellular] + Na+ [cytosol]
   Genes: SLC7A6
   Evidence: PMID 14770309, 14770310 Closed in the default model.